One subsystem of Ochrobactrum_A_rhizosphaerae_MAG_02__testmultiplegenomes.RAST.fbamodel (TheMEMOLab/SalmonMicrobialGenomeAtlas_SMGA), a genome-scale metabolic model of an organism or community that the file does not name: 42 reactions and 34 genes.
The model file names no subsystems; reactions are grouped by the subsystem or pathway that their identifiers have in BiGG, VMH, KEGG or MetaCyc, so a group may be only a fragment of its pathway.

1. ATP:CMP phosphotransferase, EC 2.7.4.14, 2.7.4.25
   ATP + CMP + H+ <=> ADP + CDP  (cytosol_0)
   Genes: Ochrobactrum_A_rhizosphaerae_MAG_02__testmultiplegenomes.RAST.CDS.1736

2. 2'-Deoxycytidine diphosphate:oxidized-thioredoxin 2'-oxidoreductase, EC 1.17.4.1
   CDP + trdrd => H2O + dCDP + trdox  (cytosol_0)
   Genes: Ochrobactrum_A_rhizosphaerae_MAG_02__testmultiplegenomes.RAST.CDS.614 and Ochrobactrum_A_rhizosphaerae_MAG_02__testmultiplegenomes.RAST.CDS.613 and Ochrobactrum_A_rhizosphaerae_MAG_02__testmultiplegenomes.RAST.CDS.612

3. ATP dCDP phosphotransferase, EC 2.7.4.6
   ATP + dCDP <=> ADP + dCTP  (cytosol_0)
   Genes: Ochrobactrum_A_rhizosphaerae_MAG_02__testmultiplegenomes.RAST.CDS.1530

4. dCTP aminohydrolase, EC 3.5.4.13
   H2O + H+ + dCTP => NH3 + dUTP  (cytosol_0)
   Genes: Ochrobactrum_A_rhizosphaerae_MAG_02__testmultiplegenomes.RAST.CDS.35

5. ATP dUDP phosphotransferase, EC 2.7.4.6
   ATP + dUDP <=> ADP + dUTP  (cytosol_0)
   Genes: Ochrobactrum_A_rhizosphaerae_MAG_02__testmultiplegenomes.RAST.CDS.1530

6. dUTP nucleotidohydrolase, EC 3.6.1.19, 3.6.1.23
   H2O + dUTP => PPi + 2 H+ + dUMP  (cytosol_0)
   Genes: Ochrobactrum_A_rhizosphaerae_MAG_02__testmultiplegenomes.RAST.CDS.1251

7. ATP dUMP phosphotransferase, EC 2.7.4.4, 2.7.4.9
   ATP + H+ + dUMP <=> ADP + dUDP  (cytosol_0)
   Genes: Ochrobactrum_A_rhizosphaerae_MAG_02__testmultiplegenomes.RAST.CDS.1180

8. 2 Deoxyuridine 5 monophosphate phosphohydrolase, EC 3.1.3.5
   H2O + dUMP => Phosphate + Deoxyuridine  (cytosol_0)
   Genes: Ochrobactrum_A_rhizosphaerae_MAG_02__testmultiplegenomes.RAST.CDS.364 or Ochrobactrum_A_rhizosphaerae_MAG_02__testmultiplegenomes.RAST.CDS.364 or (Ochrobactrum_A_rhizosphaerae_MAG_02__testmultiplegenomes.RAST.CDS.843 or Ochrobactrum_A_rhizosphaerae_MAG_02__testmultiplegenomes.RAST.CDS.1352)

9. 5,10-Methylenetetrahydrofolate:dUMP C-methyltransferase, EC 2.1.1.45
   5-10-Methylenetetrahydrofolate + dUMP => dTMP + Dihydrofolate  (cytosol_0)
   Genes: Ochrobactrum_A_rhizosphaerae_MAG_02__testmultiplegenomes.RAST.CDS.995

10. Thymidylate 5'-phosphohydrolase, EC 3.1.3.35, 3.1.3.5
   H2O + dTMP => Phosphate + Thymidine  (cytosol_0)
   Genes: (Ochrobactrum_A_rhizosphaerae_MAG_02__testmultiplegenomes.RAST.CDS.1352 or Ochrobactrum_A_rhizosphaerae_MAG_02__testmultiplegenomes.RAST.CDS.843) or Ochrobactrum_A_rhizosphaerae_MAG_02__testmultiplegenomes.RAST.CDS.364

11. ATP:dTMP phosphotransferase, EC 2.7.4.12, 2.7.4.13, 2.7.4.9
   ATP + H+ + dTMP <=> ADP + dTDP  (cytosol_0)
   Genes: Ochrobactrum_A_rhizosphaerae_MAG_02__testmultiplegenomes.RAST.CDS.1180

12. ATP dTDP phosphotransferase, EC 2.7.4.6
   ATP + dTDP <=> ADP + TTP  (cytosol_0)
   Genes: Ochrobactrum_A_rhizosphaerae_MAG_02__testmultiplegenomes.RAST.CDS.1530

13. ATP dCMP phosphotransferase, EC 2.7.4.14, 2.7.4.25
   ATP + H+ + dCMP <=> ADP + dCDP  (cytosol_0)
   Genes: Ochrobactrum_A_rhizosphaerae_MAG_02__testmultiplegenomes.RAST.CDS.1736

14. NADPH oxidized thioredoxin oxidoreductase, EC 1.6.4.5, 1.8.1.9
   NADPH + H+ + trdox <=> NADP + trdrd  (cytosol_0)
   Genes: Ochrobactrum_A_rhizosphaerae_MAG_02__testmultiplegenomes.RAST.CDS.1766 or Ochrobactrum_A_rhizosphaerae_MAG_02__testmultiplegenomes.RAST.CDS.3198 or Ochrobactrum_A_rhizosphaerae_MAG_02__testmultiplegenomes.RAST.CDS.1767

15. 2 Deoxyuridine 5 diphosphate oxidized thioredoxin 2 oxidoreductase, EC 1.17.4.1
   UDP + trdrd => H2O + dUDP + trdox  (cytosol_0)
   Genes: Ochrobactrum_A_rhizosphaerae_MAG_02__testmultiplegenomes.RAST.CDS.614 and Ochrobactrum_A_rhizosphaerae_MAG_02__testmultiplegenomes.RAST.CDS.612 and Ochrobactrum_A_rhizosphaerae_MAG_02__testmultiplegenomes.RAST.CDS.613

16. ATP CDP phosphotransferase, EC 2.7.4.6
   ATP + CDP <=> ADP + CTP  (cytosol_0)
   Genes: Ochrobactrum_A_rhizosphaerae_MAG_02__testmultiplegenomes.RAST.CDS.1530

17. CTP aminohydrolase, EC 3.5.4.13
   H2O + CTP + H+ => NH3 + UTP  (cytosol_0)
   Genes: Ochrobactrum_A_rhizosphaerae_MAG_02__testmultiplegenomes.RAST.CDS.35

18. Uridine triphosphate pyrophosphohydrolase, EC 3.6.1.19, 3.6.1.8
   H2O + UTP => PPi + 2 H+ + UMP  (cytosol_0)
   Genes: Ochrobactrum_A_rhizosphaerae_MAG_02__testmultiplegenomes.RAST.CDS.2092

19. Uridine 5'-monophosphate phosphohydrolase, EC 3.1.3.5
   H2O + UMP => Phosphate + Uridine  (cytosol_0)
   Genes: (Ochrobactrum_A_rhizosphaerae_MAG_02__testmultiplegenomes.RAST.CDS.843 or Ochrobactrum_A_rhizosphaerae_MAG_02__testmultiplegenomes.RAST.CDS.1352) or Ochrobactrum_A_rhizosphaerae_MAG_02__testmultiplegenomes.RAST.CDS.364

20. Uridine ribohydrolase, EC 3.2.2.3, 3.2.2.8
   H2O + Uridine <=> Uracil + D-Ribose  (cytosol_0)
   Genes: Ochrobactrum_A_rhizosphaerae_MAG_02__testmultiplegenomes.RAST.CDS.2403

21. 5,6-Dihydrouracil:NAD+ oxidoreductase, EC 1.3.1.1
   NAD + Hydrouracil <=> NADH + H+ + Uracil  (cytosol_0)
   Genes: Ochrobactrum_A_rhizosphaerae_MAG_02__testmultiplegenomes.RAST.CDS.3531 or Ochrobactrum_A_rhizosphaerae_MAG_02__testmultiplegenomes.RAST.CDS.3532

22. UMP diphosphate phospho alpha D ribosyltransferase, EC 2.4.2.9
   Uracil + PRPP => PPi + H+ + UMP  (cytosol_0)
   Genes: Ochrobactrum_A_rhizosphaerae_MAG_02__testmultiplegenomes.RAST.CDS.2353

23. ATP UMP phosphotransferase, EC 2.7.4.14, 2.7.4.22, 2.7.4.4
   ATP + H+ + UMP <=> ADP + UDP  (cytosol_0)
   Genes: Ochrobactrum_A_rhizosphaerae_MAG_02__testmultiplegenomes.RAST.CDS.1236

24. Cytidine ribohydrolase, EC 3.2.2.3, 3.2.2.8
   H2O + Cytidine <=> D-Ribose + Cytosine  (cytosol_0)
   Genes: Ochrobactrum_A_rhizosphaerae_MAG_02__testmultiplegenomes.RAST.CDS.2403

25. Cytosine aminohydrolase, EC 3.5.4.1
   H2O + H+ + Cytosine => NH3 + Uracil  (cytosol_0)
   Genes: Ochrobactrum_A_rhizosphaerae_MAG_02__testmultiplegenomes.RAST.CDS.2530 or Ochrobactrum_A_rhizosphaerae_MAG_02__testmultiplegenomes.RAST.CDS.2923

26. Cytidine 5 monophosphate phosphoribohydrolase, EC 3.2.2.10
   Cytosine + ribose-5-phosphate => H2O + CMP  (cytosol_0)
   Genes: unknown gene

27. ATP UDP phosphotransferase, EC 2.7.4.6
   ATP + UDP <=> ADP + UTP  (cytosol_0)
   Genes: Ochrobactrum_A_rhizosphaerae_MAG_02__testmultiplegenomes.RAST.CDS.1530

28. CTP diphosphohydrolase diphosphate forming, EC 3.6.1.-, 3.6.1.65, 3.6.1.8
   H2O + CTP => PPi + CMP + 2 H+  (cytosol_0)
   Genes: Ochrobactrum_A_rhizosphaerae_MAG_02__testmultiplegenomes.RAST.CDS.2092

29. ATP 2 deoxy 5 hydroxymethylcytidine 5 diphosphate phosphotransferase, EC 2.7.4.6
   ATP + 2'-Deoxy-5-hydroxymethylcytidine-5'-diphosphate => ADP + 2'-Deoxy-5-hydroxymethylcytidine-5'-triphosphate  (cytosol_0)
   Genes: Ochrobactrum_A_rhizosphaerae_MAG_02__testmultiplegenomes.RAST.CDS.1530

30. 2'-Deoxycytidine 5'-monophosphate phosphohydrolase, EC 3.1.3.-, 3.1.3.5
   H2O + dCMP => Phosphate + Deoxycytidine  (cytosol_0)
   Genes: Ochrobactrum_A_rhizosphaerae_MAG_02__testmultiplegenomes.RAST.CDS.364 or (Ochrobactrum_A_rhizosphaerae_MAG_02__testmultiplegenomes.RAST.CDS.843 or Ochrobactrum_A_rhizosphaerae_MAG_02__testmultiplegenomes.RAST.CDS.1352)

31. Orotidine 5 phosphate diphosphate phospho alpha D ribosyl transferase, EC 2.4.2.10
   PRPP + Orotate => PPi + H+ + Orotidylic acid  (cytosol_0)
   Genes: Ochrobactrum_A_rhizosphaerae_MAG_02__testmultiplegenomes.RAST.CDS.1957

32. orotidine 5 phosphate carboxy lyase UMP forming, EC 4.1.1.23
   H+ + Orotidylic acid => CO2 + UMP  (cytosol_0)
   Genes: Ochrobactrum_A_rhizosphaerae_MAG_02__testmultiplegenomes.RAST.CDS.3418

33. (S)-Dihydroorotate amidohydrolase, EC 3.5.2.3
   H2O + S-Dihydroorotate <=> H+ + N-Carbamoyl-L-aspartate  (cytosol_0)
   Genes: Ochrobactrum_A_rhizosphaerae_MAG_02__testmultiplegenomes.RAST.CDS.3842 or Ochrobactrum_A_rhizosphaerae_MAG_02__testmultiplegenomes.RAST.CDS.1972

34. Cytidine-5'-monophosphate phosphohydrolase, EC 3.1.3.5, 3.1.3.91
   H2O + CMP => Phosphate + Cytidine  (cytosol_0)
   Genes: (Ochrobactrum_A_rhizosphaerae_MAG_02__testmultiplegenomes.RAST.CDS.1352 or Ochrobactrum_A_rhizosphaerae_MAG_02__testmultiplegenomes.RAST.CDS.843) or Ochrobactrum_A_rhizosphaerae_MAG_02__testmultiplegenomes.RAST.CDS.364

35. 5-Methylcytosine aminohydrolase, EC 3.5.4.1
   H2O + H+ + 5-Methylcytosine => NH3 + Thymine  (cytosol_0)
   Genes: Ochrobactrum_A_rhizosphaerae_MAG_02__testmultiplegenomes.RAST.CDS.2530 or Ochrobactrum_A_rhizosphaerae_MAG_02__testmultiplegenomes.RAST.CDS.2923

36. P1 P4 bis5 uridyl tetraphosphate uridylohydrolase, EC 3.6.1.17
   H2O + UppppU => UTP + H+ + UMP  (cytosol_0)
   Genes: Ochrobactrum_A_rhizosphaerae_MAG_02__testmultiplegenomes.RAST.CDS.2244 or Ochrobactrum_A_rhizosphaerae_MAG_02__testmultiplegenomes.RAST.CDS.1228

37. hydrogen carbonate L glutamine amido ligase ADP forming carbamate phosphorylating, EC 6.3.5.5
   H2O + 2 ATP + L-Glutamine + H2CO3 => 2 ADP + Phosphate + L-Glutamate + 2 H+ + Carbamoylphosphate  (cytosol_0)
   Genes: Ochrobactrum_A_rhizosphaerae_MAG_02__testmultiplegenomes.RAST.CDS.3218 and Ochrobactrum_A_rhizosphaerae_MAG_02__testmultiplegenomes.RAST.CDS.3213

38. Carbamoyl-phosphate:L-aspartate carbamoyltransferase, EC 2.1.3.2
   L-Aspartate + Carbamoylphosphate => Phosphate + H+ + N-Carbamoyl-L-aspartate  (cytosol_0)
   Genes: Ochrobactrum_A_rhizosphaerae_MAG_02__testmultiplegenomes.RAST.CDS.3843

39. 5,6-Dihydrouracil amidohydrolase, EC 3.5.2.2
   H2O + Hydrouracil => H+ + 3-Ureidopropanoate  (cytosol_0)
   Genes: Ochrobactrum_A_rhizosphaerae_MAG_02__testmultiplegenomes.RAST.CDS.3512

40. N-Carbamoyl-beta-alanine amidohydrolase, EC 3.5.1.6
   H2O + 2 H+ + 3-Ureidopropanoate => CO2 + NH3 + beta-Alanine  (cytosol_0)
   Genes: Ochrobactrum_A_rhizosphaerae_MAG_02__testmultiplegenomes.RAST.CDS.3513

41. 5,6-Dihydrothymine amidohydrolase, EC 3.5.2.2
   H2O + Dihydrothymine => H+ + 3-Ureidoisobutyrate  (cytosol_0)
   Genes: Ochrobactrum_A_rhizosphaerae_MAG_02__testmultiplegenomes.RAST.CDS.3512

42. 3-Ureidoisobutyrate amidohydrolase, EC 3.5.1.6
   H2O + 2 H+ + 3-Ureidoisobutyrate => CO2 + NH3 + 3-Aminoisobutanoate  (cytosol_0)
   Genes: Ochrobactrum_A_rhizosphaerae_MAG_02__testmultiplegenomes.RAST.CDS.3513

Genes: Ochrobactrum_A_rhizosphaerae_MAG_02__testmultiplegenomes.RAST.CDS.1736, Ochrobactrum_A_rhizosphaerae_MAG_02__testmultiplegenomes.RAST.CDS.1530, Ochrobactrum_A_rhizosphaerae_MAG_02__testmultiplegenomes.RAST.CDS.3513, Ochrobactrum_A_rhizosphaerae_MAG_02__testmultiplegenomes.RAST.CDS.364, Ochrobactrum_A_rhizosphaerae_MAG_02__testmultiplegenomes.RAST.CDS.843, Ochrobactrum_A_rhizosphaerae_MAG_02__testmultiplegenomes.RAST.CDS.1352, Ochrobactrum_A_rhizosphaerae_MAG_02__testmultiplegenomes.RAST.CDS.3418, Ochrobactrum_A_rhizosphaerae_MAG_02__testmultiplegenomes.RAST.CDS.2530, Ochrobactrum_A_rhizosphaerae_MAG_02__testmultiplegenomes.RAST.CDS.2923, Ochrobactrum_A_rhizosphaerae_MAG_02__testmultiplegenomes.RAST.CDS.1957, Ochrobactrum_A_rhizosphaerae_MAG_02__testmultiplegenomes.RAST.CDS.3842, Ochrobactrum_A_rhizosphaerae_MAG_02__testmultiplegenomes.RAST.CDS.1972, Ochrobactrum_A_rhizosphaerae_MAG_02__testmultiplegenomes.RAST.CDS.2092, Ochrobactrum_A_rhizosphaerae_MAG_02__testmultiplegenomes.RAST.CDS.3531, Ochrobactrum_A_rhizosphaerae_MAG_02__testmultiplegenomes.RAST.CDS.3532, Ochrobactrum_A_rhizosphaerae_MAG_02__testmultiplegenomes.RAST.CDS.2353, Ochrobactrum_A_rhizosphaerae_MAG_02__testmultiplegenomes.RAST.CDS.2403, Ochrobactrum_A_rhizosphaerae_MAG_02__testmultiplegenomes.RAST.CDS.3843, Ochrobactrum_A_rhizosphaerae_MAG_02__testmultiplegenomes.RAST.CDS.2244, Ochrobactrum_A_rhizosphaerae_MAG_02__testmultiplegenomes.RAST.CDS.1228, Ochrobactrum_A_rhizosphaerae_MAG_02__testmultiplegenomes.RAST.CDS.35, Ochrobactrum_A_rhizosphaerae_MAG_02__testmultiplegenomes.RAST.CDS.3218, Ochrobactrum_A_rhizosphaerae_MAG_02__testmultiplegenomes.RAST.CDS.3213, Ochrobactrum_A_rhizosphaerae_MAG_02__testmultiplegenomes.RAST.CDS.1180, Ochrobactrum_A_rhizosphaerae_MAG_02__testmultiplegenomes.RAST.CDS.3512, Ochrobactrum_A_rhizosphaerae_MAG_02__testmultiplegenomes.RAST.CDS.614, Ochrobactrum_A_rhizosphaerae_MAG_02__testmultiplegenomes.RAST.CDS.613, Ochrobactrum_A_rhizosphaerae_MAG_02__testmultiplegenomes.RAST.CDS.612, Ochrobactrum_A_rhizosphaerae_MAG_02__testmultiplegenomes.RAST.CDS.1236, Ochrobactrum_A_rhizosphaerae_MAG_02__testmultiplegenomes.RAST.CDS.1251, Ochrobactrum_A_rhizosphaerae_MAG_02__testmultiplegenomes.RAST.CDS.1766, Ochrobactrum_A_rhizosphaerae_MAG_02__testmultiplegenomes.RAST.CDS.3198, Ochrobactrum_A_rhizosphaerae_MAG_02__testmultiplegenomes.RAST.CDS.1767, Ochrobactrum_A_rhizosphaerae_MAG_02__testmultiplegenomes.RAST.CDS.995

Subsystem: Pyrimidine metabolism